One subsystem of blankName (saracardoso/Metabolic_Models), a genome-scale metabolic model of Homo sapiens: 10 reactions and 13 genes.

1. MAR00806, EC 2.4.1.79
   globotriaosylceramide + UDP-N-acetyl-D-galactosamine => globoside + H+ + UDP  (lysosome)
   Genes: B3GALNT1 Closed in the default model.

2. MAR00801, EC 2.4.1.228
   LacCer pool + UDP-galactose => globotriaosylceramide + H+ + UDP  (cytosol)
   Genes: A4GALT Closed in the default model.

3. MAR00803, EC 3.2.1.22
   globotriaosylceramide + H2O => galactose + LacCer pool  (cytosol)
   Genes: GLA

4. MAR00805, EC 2.4.1.79
   globotriaosylceramide + UDP-N-acetyl-D-galactosamine => globoside + H+ + UDP  (cytosol)
   Genes: B3GALNT1 Closed in the default model.

5. MAR00807, EC 3.2.1.52
   globoside + H2O => globotriaosylceramide + N-acetylgalactosamine  (cytosol)
   Genes: HEXB or HEXD or HEXA

6. MAR00809, EC 2.4.1.-
   globoside + UDP-galactose => galactosylgloboside + H+ + UDP  (cytosol)
   Genes: B3GALT5

7. MAR00812, EC 2.4.99.4
   CMP-N-acetylneuraminate + galactosylgloboside => CMP + monosialylgalactosylgloboside  (cytosol)
   Genes: ST3GAL1 or ST3GAL4 or ST3GAL2

8. MAR00814, EC 2.4.99.8
   monosialylgalactosylgloboside + UDP-N-acetyl-D-galactosamine => H+ + UDP + V3(NeuAc)2-Gb5Cer  (cytosol)
   Genes: ST8SIA1

9. MAR00810, EC 2.4.1.88
   globoside + UDP-N-acetyl-D-galactosamine => H+ + IV3GalNAca-Gb4Cer + UDP  (cytosol)
   Genes: GBGT1 Closed in the default model.

10. MAR00811, EC 3.2.1.49
   H2O + IV3GalNAca-Gb4Cer => globoside + N-acetylgalactosamine  (cytosol)
   Genes: NAGA Closed in the default model.

Subsystem: Glycosphingolipid biosynthesis-globo series